One subsystem of 1262822.0 (lanl/friendlyNets), a genome-scale metabolic model of Clostridium sp. CAG:571: 10 reactions and 15 genes.
The model file names no subsystems; reactions are grouped by the subsystem or pathway that their identifiers have in BiGG, VMH, KEGG or MetaCyc, so a group may be only a fragment of its pathway.

1. D-Glyceraldehyde-3-phosphate:NAD+ oxidoreductase(phosphorylating), EC 1.2.1.12, 1.2.1.59
   Glyceraldehyde3-phosphate + NAD + Phosphate ⇌ 1,3-Bisphospho-D-glycerate + NADH + H+  (cytosol)
   Genes: CDA16653.1

2. ATP:3-phospho-D-glycerate 1-phosphotransferase, EC 2.7.2.3
   3-Phosphoglycerate + ATP ⇌ ADP + 1,3-Bisphospho-D-glycerate  (cytosol)
   Genes: CDA16654.1

3. beta-D-Glucose 6-phosphate ketol-isomerase, EC 5.3.1.9
   beta-D-Glucose 6-phosphate ⇌ D-fructose-6-phosphate  (cytosol)
   Genes: CDA16075.1

4. (S)-Lactate:NAD+ oxidoreductase, EC 1.1.1.27
   NAD + L-Lactate ⇌ NADH + Pyruvate + H+  (cytosol)
   Genes: CDA16279.1

5. ATP:pyruvate 2-O-phosphotransferase, EC 2.7.1.40
   Pyruvate + ATP → Phosphoenolpyruvate + ADP + H+  (cytosol)
   Genes: CDA16704.1 or CDA16005.1

6. 2-phospho-D-glycerate hydro-lyase (phosphoenolpyruvate-forming), EC 4.2.1.11
   2-Phospho-D-glycerate ⇌ H2O + Phosphoenolpyruvate  (cytosol)
   Genes: CDA16657.1

7. pyruvate:ferredoxin 2-oxidoreductase (CoA-acetylating), EC 1.2.7.-, 1.2.7.1
   CoA + Pyruvate + 2 Oxidizedferredoxin → CO2 + Acetyl-CoA + H+ + 2 Reducedferredoxin  (cytosol)
   Genes: CDA16407.1 or CDA16408.1 or CDA16410.1

8. D-glyceraldehyde-3-phosphate aldose-ketose-isomerase, EC 5.3.1.1
   Glyceraldehyde3-phosphate ⇌ Glycerone-phosphate  (cytosol)
   Genes: CDA16655.1

9. 2-Phospho-D-glycerate 2,3-phosphomutase, EC 5.4.2.1, 5.4.2.11, 5.4.2.12
   2-Phospho-D-glycerate ⇌ 3-Phosphoglycerate  (cytosol)
   Genes: CDA16656.1 or CDA15783.1

10. Ethanol:NAD+ oxidoreductase, EC 1.1.1.1, 1.1.1.71
   Ethanol + NAD ⇌ NADH + H+ + Acetaldehyde  (cytosol)
   Genes: CDA16947.1 or CDA16948.1

Subsystem: Glycolysis / Gluconeogenesis